2702.329 (emmamglass/bacterialvaginosis_interactions): Porphyrin and chlorophyll metabolism
Organism: Gardnerella vaginalis
8 reactions and 9 genes.
The model file names no subsystems; reactions are grouped by the subsystem or pathway that their identifiers have in BiGG, VMH, KEGG or MetaCyc, so a group may be only a fragment of its pathway.
Gene identifiers with a prefix, such as dor:Desor_2793, appear to be sequence matches in KEGG and can belong to other species.

- Adenosyl cobyrinate diamide + 4 H2O + 4 ATP + 4 L-Glutamine ⇌ Adenosylcobyric acid + 4 ADP + 4 Phosphate + 4 L-Glutamate + 4 H+ in the cytosol. adenosylcobyric acid synthase (glutamine-hydrolysing) (EC 6.3.5.10), encoded by dor:Desor_2793.
- Cobalt-precorrin 5B + S-Adenosyl-L-methionine ⇌ Cobalt-precorrin 6 + S-Adenosyl-homocysteine + H+ in the cytosol. S-Adenosyl-L-Methionine:Cobalt-Precorrin-5B (C1)-Methyltransferase (EC 2.1.1.195), encoded by pth:PTH_0951 or fpra:CG447_11805.
- Co2+ + Sirohydrochlorin ⇌ Cobalt-precorrin 2 + 2 H+ in the cytosol. Anaerobic Cobalt Chelatase (EC 4.99.1.3), encoded by kal:KALB_1452.
- Mg + Protoporphyrin + H2O + ATP ⇌ Mg-protoporphyrin IX + ADP + Phosphate + 3 H+ in the cytosol. Magnesium-protoporphyrin IX chelatase (EC 6.6.1.1), encoded by mka:MK0192 or ssan:NX02_18490.
- Chlorophyllide + Reducedferredoxin + 2 H+ ⇌ 2-deacetyl-2-vinyl bacteriochlorophyllide a + Oxidizedferredoxin in the cytosol. 3-vinylbacteriochlorophyllide-a:ferredoxin oxidoreductase, encoded by paa:Paes_1535.
- 2-devinyl-2-hydroxyethylchlorophyllide a + 2 H+ + Reducedferredoxin ⇌ 3-Hydroxyethylbacteriochlorophyllide a + Oxidizedferredoxin in the cytosol. 3-hydroxyethylbacteriochlorophyllide-a:ferredoxin oxidoreductase, encoded by paa:Paes_1535.
- CoproporphyrinogenIII + 2 S-Adenosyl-L-methionine ⇌ ProtoporphyrinogenIX + 2 5'-Deoxyadenosine + 2 CO2 + 2 L-Methionine in the cytosol. Coproporphyrinogen-Iii:S-Adenosyl-L-Methionine Oxidoreductase(Decarboxylating) (EC 1.3.98.3, 1.3.99.22), encoded by dfo:Dform_00671.
- L-Glutamate1-semialdehyde ⇌ 5-Aminolevulinate in the cytosol. (S)-4-Amino-5-oxopentanoate 4,5-aminomutase (EC 5.4.3.8), encoded by ckp:ckrop_1905.